Transport in Lacticaseibacillus casei (part 2 of 2)
Subsystem of Lactobacillus casei strain GCRL 163 (Tjmoutinho/Lactobacillus), a genome-scale metabolic model of Lacticaseibacillus casei. It holds 112 reactions and 122 genes.
The model file names no subsystems; reactions are grouped by the subsystem or pathway that their identifiers have in BiGG, VMH, KEGG or MetaCyc, so a group may be only a fragment of its pathway.

- H+ [extracellular] + D-Alanine [extracellular] <-> H+ [cytosol] + D-Alanine [cytosol]. D-alanine transport via proton symport (EC 2.A.3.1.-), encoded by 1582__SBML_DOTXSBML_DOT__peg_._1295 or 1582__SBML_DOTXSBML_DOT__peg_._1295.
- H2O [cytosol] + ATP [cytosol] + Thyminose [extracellular] -> ADP [cytosol] + Phosphate [cytosol] + H+ [cytosol] + Thyminose [cytosol]. monosaccharide-transporting ATPase (EC 3.6.3.17), encoded by 1582__SBML_DOTXSBML_DOT__peg_._1001 and 1582__SBML_DOTXSBML_DOT__peg_._1002 and 1582__SBML_DOTXSBML_DOT__peg_._1003.
- H2O [cytosol] + ATP [cytosol] + Maltose [extracellular] -> ADP [cytosol] + Phosphate [cytosol] + H+ [cytosol] + Maltose [cytosol]. Maltose-ABC transport (EC 3.6.3.18, 3.6.3.19, 3.A.1.1.-), encoded by 1582__SBML_DOTXSBML_DOT__peg_._979.
- H2O [cytosol] + ATP [cytosol] + Isethionate [extracellular] -> ADP [cytosol] + Phosphate [cytosol] + H+ [cytosol] + Isethionate [cytosol]. Isethionate transport via ABC system, encoded by 1582__SBML_DOTXSBML_DOT__peg_._3020.
- H2O [cytosol] + ATP [cytosol] + butanesulfonate [extracellular] -> ADP [cytosol] + Phosphate [cytosol] + H+ [cytosol] + butanesulfonate [cytosol]. butanesulfonate transport via ABC system, encoded by 1582__SBML_DOTXSBML_DOT__peg_._3020.
- L-Lysine [extracellular] + H+ [extracellular] <-> L-Lysine [cytosol] + H+ [cytosol]. L-lysine reversible transport via proton symport, encoded by 1582__SBML_DOTXSBML_DOT__peg_._527.
- H2O [cytosol] + ATP [cytosol] + BET [extracellular] -> ADP [cytosol] + Phosphate [cytosol] + H+ [cytosol] + BET [cytosol]. Glycine betaine transport via ABC system (EC 3.A.1.12.-), encoded by ((1582__SBML_DOTXSBML_DOT__peg_._1430 or 1582__SBML_DOTXSBML_DOT__peg_._21) and (1582__SBML_DOTXSBML_DOT__peg_._1430 or 1582__SBML_DOTXSBML_DOT__peg_._22) and (1582__SBML_DOTXSBML_DOT__peg_._1431 or 1582__SBML_DOTXSBML_DOT__peg_._20)) or (1582__SBML_DOTXSBML_DOT__peg_._1431 or 1582__SBML_DOTXSBML_DOT__peg_._20).
- H2O [cytosol] + ATP [cytosol] + Gly-Tyr [extracellular] -> ADP [cytosol] + Phosphate [cytosol] + H+ [cytosol] + Gly-Tyr [cytosol]. Gly-Try ABC transporters (EC 3.A.1.5.-), encoded by (1582__SBML_DOTXSBML_DOT__peg_._2483 or 1582__SBML_DOTXSBML_DOT__peg_._2782 or 1582__SBML_DOTXSBML_DOT__peg_._481) or (1582__SBML_DOTXSBML_DOT__peg_._2485 or 1582__SBML_DOTXSBML_DOT__peg_._2780 or 1582__SBML_DOTXSBML_DOT__peg_._478) or (1582__SBML_DOTXSBML_DOT__peg_._2482 or 1582__SBML_DOTXSBML_DOT__peg_._2781 or 1582__SBML_DOTXSBML_DOT__peg_._480) or (1582__SBML_DOTXSBML_DOT__peg_._1022 or 1582__SBML_DOTXSBML_DOT__peg_._2486 or 1582__SBML_DOTXSBML_DOT__peg_._256 or 1582__SBML_DOTXSBML_DOT__peg_._2577 or 1582__SBML_DOTXSBML_DOT__peg_._2778 or 1582__SBML_DOTXSBML_DOT__peg_._625).
- H2O [cytosol] + ATP [cytosol] + fe3 [extracellular] -> ADP [cytosol] + Phosphate [cytosol] + H+ [cytosol] + fe3 [cytosol]. ATP phosphohydrolase (ferric-ion-transporting) (EC 3.6.3.30, 7.2.2.e), no gene assigned.
- H+ [cytosol] + Na+ [extracellular] <-> H+ [extracellular] + Na+ [cytosol]. Proton sodium antiport, encoded by 1582__SBML_DOTXSBML_DOT__peg_._1672 or 1582__SBML_DOTXSBML_DOT__peg_._1092 or 1582__SBML_DOTXSBML_DOT__peg_._1092.
- Mn2+ [extracellular] + H+ [extracellular] -> Mn2+ [cytosol] + H+ [cytosol]. manganese transport in via proton symport (EC 2.A.55.-.-), encoded by 1582__SBML_DOTXSBML_DOT__peg_._201 or 1582__SBML_DOTXSBML_DOT__peg_._2981 or 1582__SBML_DOTXSBML_DOT__peg_._952.
- Co2+ [cytosol] <-> Co2+ [extracellular]. cobalt transport in/out via permease (no H+), encoded by 1582__SBML_DOTXSBML_DOT__peg_._198 or 1582__SBML_DOTXSBML_DOT__peg_._2025 or 1582__SBML_DOTXSBML_DOT__peg_._26 or 1582__SBML_DOTXSBML_DOT__peg_._2680.
- H2O [cytosol] + ATP [cytosol] + ARSENOBETAINE [extracellular] -> ADP [cytosol] + Phosphate [cytosol] + H+ [cytosol] + ARSENOBETAINE [cytosol]. arsenobetaine transport in via ABC system, encoded by (1582__SBML_DOTXSBML_DOT__peg_._1430 or 1582__SBML_DOTXSBML_DOT__peg_._21) and (1582__SBML_DOTXSBML_DOT__peg_._1430 or 1582__SBML_DOTXSBML_DOT__peg_._22) and (1582__SBML_DOTXSBML_DOT__peg_._1431 or 1582__SBML_DOTXSBML_DOT__peg_._20).
- H2O [cytosol] + ATP [cytosol] + L-Methionine S-oxide [extracellular] -> ADP [cytosol] + Phosphate [cytosol] + H+ [cytosol] + L-Methionine S-oxide [cytosol]. L-methionine S-oxide transport via ABC system, encoded by (1582__SBML_DOTXSBML_DOT__peg_._331 or 1582__SBML_DOTXSBML_DOT__peg_._596 or 1582__SBML_DOTXSBML_DOT__peg_._597) and 1582__SBML_DOTXSBML_DOT__peg_._599.
- H2O [cytosol] + ATP [cytosol] + Hg2+ [cytosol] -> ADP [cytosol] + Phosphate [cytosol] + H+ [cytosol] + Hg2+ [extracellular]. Mercury (Hg+2) ABC transporter, encoded by 1582__SBML_DOTXSBML_DOT__peg_._1573 or 1582__SBML_DOTXSBML_DOT__peg_._2348 or 1582__SBML_DOTXSBML_DOT__peg_._72.
- H2O [cytosol] + ATP [cytosol] + Ala-Leu [extracellular] -> ADP [cytosol] + Phosphate [cytosol] + H+ [cytosol] + Ala-Leu [cytosol]. oligopeptide-transporting ATPase (EC 3.6.3.23, 3.A.1.5.-), encoded by (1582__SBML_DOTXSBML_DOT__peg_._2483 or 1582__SBML_DOTXSBML_DOT__peg_._2782 or 1582__SBML_DOTXSBML_DOT__peg_._481) or (1582__SBML_DOTXSBML_DOT__peg_._2485 or 1582__SBML_DOTXSBML_DOT__peg_._2780 or 1582__SBML_DOTXSBML_DOT__peg_._478) or (1582__SBML_DOTXSBML_DOT__peg_._2482 or 1582__SBML_DOTXSBML_DOT__peg_._2781 or 1582__SBML_DOTXSBML_DOT__peg_._480) or (1582__SBML_DOTXSBML_DOT__peg_._1022 or 1582__SBML_DOTXSBML_DOT__peg_._2486 or 1582__SBML_DOTXSBML_DOT__peg_._256 or 1582__SBML_DOTXSBML_DOT__peg_._2577 or 1582__SBML_DOTXSBML_DOT__peg_._2778 or 1582__SBML_DOTXSBML_DOT__peg_._625).
- H2O [cytosol] + ATP [cytosol] + L-Cysteate [extracellular] -> ADP [cytosol] + Phosphate [cytosol] + H+ [cytosol] + L-Cysteate [cytosol]. cysteate transport via ABC system, encoded by 1582__SBML_DOTXSBML_DOT__peg_._3020.
- H2O [cytosol] + ATP [cytosol] + gly-asp-L [extracellular] -> ADP [cytosol] + Phosphate [cytosol] + H+ [cytosol] + gly-asp-L [cytosol]. oligopeptide-transporting ATPase (EC 3.6.3.23), encoded by (1582__SBML_DOTXSBML_DOT__peg_._2483 or 1582__SBML_DOTXSBML_DOT__peg_._2782 or 1582__SBML_DOTXSBML_DOT__peg_._481) or (1582__SBML_DOTXSBML_DOT__peg_._2485 or 1582__SBML_DOTXSBML_DOT__peg_._2780 or 1582__SBML_DOTXSBML_DOT__peg_._478) or (1582__SBML_DOTXSBML_DOT__peg_._2482 or 1582__SBML_DOTXSBML_DOT__peg_._2781 or 1582__SBML_DOTXSBML_DOT__peg_._480) or (1582__SBML_DOTXSBML_DOT__peg_._1022 or 1582__SBML_DOTXSBML_DOT__peg_._2486 or 1582__SBML_DOTXSBML_DOT__peg_._256 or 1582__SBML_DOTXSBML_DOT__peg_._2577 or 1582__SBML_DOTXSBML_DOT__peg_._2778 or 1582__SBML_DOTXSBML_DOT__peg_._625).
- H2O [cytosol] + ATP [cytosol] + MOPS [extracellular] -> ADP [cytosol] + Phosphate [cytosol] + H+ [cytosol] + MOPS [cytosol]. MOPS transport via ABC system, encoded by 1582__SBML_DOTXSBML_DOT__peg_._3020.
- 0.5 O2 [cytosol] + 2 H+ [cytosol] + Menaquinol 8 [cytosol] -> H2O [cytosol] + 2 H+ [extracellular] + Menaquinone 8 [cytosol]. cytochrome oxidase bd (menaquinol-8: 2 protons), encoded by (1582__SBML_DOTXSBML_DOT__peg_._177 or 1582__SBML_DOTXSBML_DOT__peg_._178 or 1582__SBML_DOTXSBML_DOT__peg_._179 or 1582__SBML_DOTXSBML_DOT__peg_._2115) or (1582__SBML_DOTXSBML_DOT__peg_._177 or 1582__SBML_DOTXSBML_DOT__peg_._178 or 1582__SBML_DOTXSBML_DOT__peg_._179 or 1582__SBML_DOTXSBML_DOT__peg_._2114).
- H2O [cytosol] + ATP [cytosol] + crotonobetaine [extracellular] -> ADP [cytosol] + Phosphate [cytosol] + H+ [cytosol] + crotonobetaine [cytosol]. Crotono-betaine ABC transport, encoded by (1582__SBML_DOTXSBML_DOT__peg_._1430 or 1582__SBML_DOTXSBML_DOT__peg_._21) and (1582__SBML_DOTXSBML_DOT__peg_._1430 or 1582__SBML_DOTXSBML_DOT__peg_._22) and (1582__SBML_DOTXSBML_DOT__peg_._1431 or 1582__SBML_DOTXSBML_DOT__peg_._20).
- H2O [cytosol] + ATP [cytosol] + Sulfoacetate [extracellular] -> ADP [cytosol] + Phosphate [cytosol] + H+ [cytosol] + Sulfoacetate [cytosol]. sulfoacetate transport via ABC system, encoded by 1582__SBML_DOTXSBML_DOT__peg_._3020.
- H2O [cytosol] + ATP [cytosol] + gly-pro-L [extracellular] -> ADP [cytosol] + Phosphate [cytosol] + H+ [cytosol] + gly-pro-L [cytosol]. Dipeptide transport via ABC system (gly-pro-L) (EC 3.A.1.5.-), encoded by (1582__SBML_DOTXSBML_DOT__peg_._2483 or 1582__SBML_DOTXSBML_DOT__peg_._2782 or 1582__SBML_DOTXSBML_DOT__peg_._481) or (1582__SBML_DOTXSBML_DOT__peg_._2485 or 1582__SBML_DOTXSBML_DOT__peg_._2780 or 1582__SBML_DOTXSBML_DOT__peg_._478) or (1582__SBML_DOTXSBML_DOT__peg_._2482 or 1582__SBML_DOTXSBML_DOT__peg_._2781 or 1582__SBML_DOTXSBML_DOT__peg_._480) or (1582__SBML_DOTXSBML_DOT__peg_._1022 or 1582__SBML_DOTXSBML_DOT__peg_._2486 or 1582__SBML_DOTXSBML_DOT__peg_._256 or 1582__SBML_DOTXSBML_DOT__peg_._2577 or 1582__SBML_DOTXSBML_DOT__peg_._2778 or 1582__SBML_DOTXSBML_DOT__peg_._625).
- H2O [cytosol] + ATP [cytosol] + Maltohexaose [extracellular] -> ADP [cytosol] + Phosphate [cytosol] + H+ [cytosol] + Maltohexaose [cytosol]. maltohexaose transport via ABC system, encoded by 1582__SBML_DOTXSBML_DOT__peg_._979.
- H2O [cytosol] + ATP [cytosol] + Gly-Leu [extracellular] -> ADP [cytosol] + Phosphate [cytosol] + H+ [cytosol] + Gly-Leu [cytosol]. Gly-Leu ABC transporters (EC 3.A.1.5.-), encoded by (1582__SBML_DOTXSBML_DOT__peg_._2483 or 1582__SBML_DOTXSBML_DOT__peg_._2782 or 1582__SBML_DOTXSBML_DOT__peg_._481) or (1582__SBML_DOTXSBML_DOT__peg_._2485 or 1582__SBML_DOTXSBML_DOT__peg_._2780 or 1582__SBML_DOTXSBML_DOT__peg_._478) or (1582__SBML_DOTXSBML_DOT__peg_._2482 or 1582__SBML_DOTXSBML_DOT__peg_._2781 or 1582__SBML_DOTXSBML_DOT__peg_._480) or (1582__SBML_DOTXSBML_DOT__peg_._1022 or 1582__SBML_DOTXSBML_DOT__peg_._2486 or 1582__SBML_DOTXSBML_DOT__peg_._256 or 1582__SBML_DOTXSBML_DOT__peg_._2577 or 1582__SBML_DOTXSBML_DOT__peg_._2778 or 1582__SBML_DOTXSBML_DOT__peg_._625).
- H2O [cytosol] + ATP [cytosol] + Mn2+ [extracellular] -> ADP [cytosol] + Phosphate [cytosol] + Mn2+ [cytosol] + H+ [cytosol]. ABC-type manganese permease complex (EC 3.6.3.35, 3.A.1.15.-, 7.2.2.c), encoded by 1582__SBML_DOTXSBML_DOT__peg_._2990 and 1582__SBML_DOTXSBML_DOT__peg_._2991 and 1582__SBML_DOTXSBML_DOT__peg_._2992.
- O2 [extracellular] <-> O2 [cytosol]. O2 transport via diffusion, no gene assigned.
- H2O [cytosol] + ATP [cytosol] + gly-glu-L [extracellular] -> ADP [cytosol] + Phosphate [cytosol] + H+ [cytosol] + gly-glu-L [cytosol]. Dipeptide transport via ABC system (gly-glu), encoded by (1582__SBML_DOTXSBML_DOT__peg_._2483 or 1582__SBML_DOTXSBML_DOT__peg_._2782 or 1582__SBML_DOTXSBML_DOT__peg_._481) or (1582__SBML_DOTXSBML_DOT__peg_._2485 or 1582__SBML_DOTXSBML_DOT__peg_._2780 or 1582__SBML_DOTXSBML_DOT__peg_._478) or (1582__SBML_DOTXSBML_DOT__peg_._2482 or 1582__SBML_DOTXSBML_DOT__peg_._2781 or 1582__SBML_DOTXSBML_DOT__peg_._480) or (1582__SBML_DOTXSBML_DOT__peg_._1022 or 1582__SBML_DOTXSBML_DOT__peg_._2486 or 1582__SBML_DOTXSBML_DOT__peg_._256 or 1582__SBML_DOTXSBML_DOT__peg_._2577 or 1582__SBML_DOTXSBML_DOT__peg_._2778 or 1582__SBML_DOTXSBML_DOT__peg_._625).
- H2O [cytosol] + ATP [cytosol] + methanesulfonate [extracellular] -> ADP [cytosol] + Phosphate [cytosol] + H+ [cytosol] + methanesulfonate [cytosol]. methanesulfonate transport via ABC system, encoded by 1582__SBML_DOTXSBML_DOT__peg_._3020.
- H2O [cytosol] + ATP [cytosol] + Ala-Gln [extracellular] -> ADP [cytosol] + Phosphate [cytosol] + H+ [cytosol] + Ala-Gln [cytosol]. oligopeptide-transporting ATPase (EC 3.6.3.23, 3.A.1.5.-), encoded by (1582__SBML_DOTXSBML_DOT__peg_._2483 or 1582__SBML_DOTXSBML_DOT__peg_._2782 or 1582__SBML_DOTXSBML_DOT__peg_._481) or (1582__SBML_DOTXSBML_DOT__peg_._2485 or 1582__SBML_DOTXSBML_DOT__peg_._2780 or 1582__SBML_DOTXSBML_DOT__peg_._478) or (1582__SBML_DOTXSBML_DOT__peg_._2482 or 1582__SBML_DOTXSBML_DOT__peg_._2781 or 1582__SBML_DOTXSBML_DOT__peg_._480) or (1582__SBML_DOTXSBML_DOT__peg_._1022 or 1582__SBML_DOTXSBML_DOT__peg_._2486 or 1582__SBML_DOTXSBML_DOT__peg_._256 or 1582__SBML_DOTXSBML_DOT__peg_._2577 or 1582__SBML_DOTXSBML_DOT__peg_._2778 or 1582__SBML_DOTXSBML_DOT__peg_._625).
- H+ [extracellular] + Uracil [extracellular] <-> H+ [cytosol] + Uracil [cytosol]. Uracil permease (EC 2.A.40.-.-), encoded by 1582__SBML_DOTXSBML_DOT__peg_._1819.
- H2O [cytosol] + ATP [cytosol] + L-Glutamine [extracellular] -> ADP [cytosol] + Phosphate [cytosol] + L-Glutamine [cytosol] + H+ [cytosol]. ATP phosphohydrolase (polar-amino-acid-importing) (EC 3.6.3.21, 7.4.2.1), encoded by 1582__SBML_DOTXSBML_DOT__peg_._2883 or 1582__SBML_DOTXSBML_DOT__peg_._86.
- H2O [cytosol] + ATP [cytosol] + met-L-ala-L [extracellular] -> ADP [cytosol] + Phosphate [cytosol] + H+ [cytosol] + met-L-ala-L [cytosol]. Dipeptide transport via ABC system (met-ala) (EC 3.A.1.5.-), encoded by (1582__SBML_DOTXSBML_DOT__peg_._2483 or 1582__SBML_DOTXSBML_DOT__peg_._2782 or 1582__SBML_DOTXSBML_DOT__peg_._481) or (1582__SBML_DOTXSBML_DOT__peg_._2485 or 1582__SBML_DOTXSBML_DOT__peg_._2780 or 1582__SBML_DOTXSBML_DOT__peg_._478) or (1582__SBML_DOTXSBML_DOT__peg_._2482 or 1582__SBML_DOTXSBML_DOT__peg_._2781 or 1582__SBML_DOTXSBML_DOT__peg_._480) or (1582__SBML_DOTXSBML_DOT__peg_._1022 or 1582__SBML_DOTXSBML_DOT__peg_._2486 or 1582__SBML_DOTXSBML_DOT__peg_._256 or 1582__SBML_DOTXSBML_DOT__peg_._2577 or 1582__SBML_DOTXSBML_DOT__peg_._2778 or 1582__SBML_DOTXSBML_DOT__peg_._625).
- H2O [cytosol] + ATP [cytosol] + gly-asn-L [extracellular] -> ADP [cytosol] + Phosphate [cytosol] + H+ [cytosol] + gly-asn-L [cytosol]. Dipeptide transport via ABC system (gly-asn) (EC 3.A.1.5.-), encoded by (1582__SBML_DOTXSBML_DOT__peg_._2483 or 1582__SBML_DOTXSBML_DOT__peg_._2782 or 1582__SBML_DOTXSBML_DOT__peg_._481) or (1582__SBML_DOTXSBML_DOT__peg_._2485 or 1582__SBML_DOTXSBML_DOT__peg_._2780 or 1582__SBML_DOTXSBML_DOT__peg_._478) or (1582__SBML_DOTXSBML_DOT__peg_._2482 or 1582__SBML_DOTXSBML_DOT__peg_._2781 or 1582__SBML_DOTXSBML_DOT__peg_._480) or (1582__SBML_DOTXSBML_DOT__peg_._1022 or 1582__SBML_DOTXSBML_DOT__peg_._2486 or 1582__SBML_DOTXSBML_DOT__peg_._256 or 1582__SBML_DOTXSBML_DOT__peg_._2577 or 1582__SBML_DOTXSBML_DOT__peg_._2778 or 1582__SBML_DOTXSBML_DOT__peg_._625).
- K+ [extracellular] <-> K+ [cytosol]. Potassium uptake (EC 1.A.1.-.-), encoded by 1582__SBML_DOTXSBML_DOT__peg_._1622.
- H2O [cytosol] + ATP [cytosol] + Ala-His [extracellular] -> ADP [cytosol] + Phosphate [cytosol] + H+ [cytosol] + Ala-His [cytosol]. oligopeptide-transporting ATPase (EC 3.6.3.23, 3.A.1.5.-), encoded by (1582__SBML_DOTXSBML_DOT__peg_._2483 or 1582__SBML_DOTXSBML_DOT__peg_._2782 or 1582__SBML_DOTXSBML_DOT__peg_._481) or (1582__SBML_DOTXSBML_DOT__peg_._2485 or 1582__SBML_DOTXSBML_DOT__peg_._2780 or 1582__SBML_DOTXSBML_DOT__peg_._478) or (1582__SBML_DOTXSBML_DOT__peg_._2482 or 1582__SBML_DOTXSBML_DOT__peg_._2781 or 1582__SBML_DOTXSBML_DOT__peg_._480) or (1582__SBML_DOTXSBML_DOT__peg_._1022 or 1582__SBML_DOTXSBML_DOT__peg_._2486 or 1582__SBML_DOTXSBML_DOT__peg_._256 or 1582__SBML_DOTXSBML_DOT__peg_._2577 or 1582__SBML_DOTXSBML_DOT__peg_._2778 or 1582__SBML_DOTXSBML_DOT__peg_._625).
- H2O [cytosol] + ATP [cytosol] + Thiamin [extracellular] -> ADP [cytosol] + Phosphate [cytosol] + H+ [cytosol] + Thiamin [cytosol]. thiamine transport via ABC system (EC 7.6.2.p), encoded by (1582__SBML_DOTXSBML_DOT__peg_._1015 or 1582__SBML_DOTXSBML_DOT__peg_._1016) and 1582__SBML_DOTXSBML_DOT__peg_._1017.
- H+ [extracellular] + L-Inositol [extracellular] <-> H+ [cytosol] + L-Inositol [cytosol]. Myo-inositol transporter 1, encoded by 1582__SBML_DOTXSBML_DOT__peg_._2334 or 1582__SBML_DOTXSBML_DOT__peg_._2624.
- CO2 [extracellular] <-> CO2 [cytosol]. CO2 transporter via diffusion, no gene assigned.
- Menaquinone 7 [extracellular] -> Menaquinone 7 [cytosol]. Menaquinone transport, no gene assigned.
- NAD [cytosol] + 2.8 H+ [extracellular] + 2-Demethylmenaquinol 8 [cytosol] -> NADH [cytosol] + 3.8 H+ [cytosol] + 2-Demethylmenaquinone 8 [cytosol]. NADH dehydrogenase (demethylmenaquinone-8 & 2.8 protons) (EC 1.6.5.3), no gene assigned.
- H2O [cytosol] + ATP [cytosol] + L-Arginine [extracellular] -> ADP [cytosol] + Phosphate [cytosol] + L-Arginine [cytosol] + H+ [cytosol]. ATP phosphohydrolase (polar-amino-acid-importing) (EC 3.6.3.21, 3.A.1.3.-), no gene assigned.
- H2O [cytosol] + ATP [cytosol] + Heme [extracellular] -> ADP [cytosol] + Phosphate [cytosol] + Heme [cytosol] + H+ [cytosol]. Heme transport via ABC system, no gene assigned.
- H2O [cytosol] + ATP [cytosol] + Spermidine [extracellular] -> ADP [cytosol] + Phosphate [cytosol] + H+ [cytosol] + Spermidine [cytosol]. spermidine transport via ABC system (EC 3.6.3.31), no gene assigned.
- H2O [cytosol] + ATP [cytosol] + L-Isoleucine [extracellular] -> ADP [cytosol] + Phosphate [cytosol] + H+ [cytosol] + L-Isoleucine [cytosol]. nonpolar-amino-acid-transporting ATPase (EC 3.6.3.22), no gene assigned.
- Ca2+ [extracellular] + H+ [cytosol] -> Ca2+ [cytosol] + H+ [extracellular]. calcium transport in/out via proton antiporter (EC 2.A.19.-.-), no gene assigned.
- Cl- [extracellular] -> Cl- [cytosol]. chlorideion transport out via diffusion, no gene assigned.
- H+ [extracellular] + ocdca [extracellular] -> H+ [cytosol] + ocdca [cytosol]. Octadecanoate transport via proton symport, no gene assigned.
- H2O [cytosol] + ATP [cytosol] + L-Valine [extracellular] -> ADP [cytosol] + Phosphate [cytosol] + H+ [cytosol] + L-Valine [cytosol]. nonpolar-amino-acid-transporting ATPase (EC 3.6.3.22), no gene assigned.
- L-Tryptophan [extracellular] + H+ [extracellular] -> L-Tryptophan [cytosol] + H+ [cytosol]. L-tryptophan transport in via proton symport (EC 2.A.3.1.-), no gene assigned.
- Sulfate [extracellular] + H+ [extracellular] -> Sulfate [cytosol] + H+ [cytosol]. sulfate transport in via proton symport (EC 2.A.53.-.-), no gene assigned.
- PAN [extracellular] + Na+ [extracellular] -> PAN [cytosol] + Na+ [cytosol]. Pantothenate sodium symporter, no gene assigned.
- H+ [extracellular] + Folate [extracellular] -> H+ [cytosol] + Folate [cytosol]. folate transport via proton simport, no gene assigned.
- Nicotinamide ribonucleotide [extracellular] -> Nicotinamide ribonucleotide [cytosol]. NMN permease, no gene assigned.
- H2O [cytosol] + ATP [cytosol] + Cu2+ [extracellular] -> ADP [cytosol] + Phosphate [cytosol] + Cu2+ [cytosol] + H+ [cytosol]. Copper transport via ABC system, encoded by 1582__SBML_DOTXSBML_DOT__peg_._1573 or 1582__SBML_DOTXSBML_DOT__peg_._2348 or 1582__SBML_DOTXSBML_DOT__peg_._72.
- H2O [cytosol] + ATP [cytosol] + Cu2+ [cytosol] -> ADP [cytosol] + Phosphate [cytosol] + Cu2+ [extracellular] + H+ [cytosol]. Copper-transporting ATPase (EC 3.6.3.-, 3.6.3.4, 3.A.3.-.-), encoded by 1582__SBML_DOTXSBML_DOT__peg_._1573 or 1582__SBML_DOTXSBML_DOT__peg_._2348 or 1582__SBML_DOTXSBML_DOT__peg_._72.
- H2O [cytosol] + ATP [cytosol] + Mg [extracellular] -> ADP [cytosol] + Phosphate [cytosol] + H+ [cytosol] + Mg [cytosol]. Mg2+-importing ATPase (EC 3.6.3.2, 7.2.2.m), no gene assigned.
- Mg [cytosol] <-> Mg [extracellular]. magnesium transport in/out via permease (no H+) (EC 1.A.35.-.-), encoded by 1582__SBML_DOTXSBML_DOT__peg_._198 or 1582__SBML_DOTXSBML_DOT__peg_._2025 or 1582__SBML_DOTXSBML_DOT__peg_._26 or 1582__SBML_DOTXSBML_DOT__peg_._2680.
- H2O [cytosol] + ATP [cytosol] + D-Ribose [extracellular] -> ADP [cytosol] + Phosphate [cytosol] + H+ [cytosol] + D-Ribose [cytosol]. monosaccharide-transporting ATPase (EC 3.6.3.17), encoded by 1582__SBML_DOTXSBML_DOT__peg_._1001 and 1582__SBML_DOTXSBML_DOT__peg_._1002 and 1582__SBML_DOTXSBML_DOT__peg_._1003.
- H2O [cytosol] + ATP [cytosol] + D-Ribose [cytosol] -> ADP [cytosol] + Phosphate [cytosol] + H+ [cytosol] + D-Ribose [extracellular]. D-ribose transport out via ABC system (EC 3.A.1.2.-), encoded by 1582__SBML_DOTXSBML_DOT__peg_._1001 and 1582__SBML_DOTXSBML_DOT__peg_._1002 and 1582__SBML_DOTXSBML_DOT__peg_._1003.